One subsystem of 2702.517 (emmamglass/bacterialvaginosis_interactions), a genome-scale metabolic model of Gardnerella vaginalis: 7 reactions and 5 genes.
The model file names no subsystems; reactions are grouped by the subsystem or pathway that their identifiers have in BiGG, VMH, KEGG or MetaCyc, so a group may be only a fragment of its pathway.
The model names genes by KEGG entries, such as gva:HMPREF0424_1286. These are probably homologs, not this organism's own genes.

reaction | equation | compartment | EC | gene rule | PMID
glycine oxidase | Glycine -> Iminoglycine + 2 H+ | cytosol | 1.4.3.19 | gva:HMPREF0424_1286 | -
Hydroxymethylpyrimidine Kinase (Phosphorylating) | Toxopyrimidine + ATP <-> ADP + H+ + 4-Amino-5-phosphomethyl-2-methylpyrimidine | cytosol | 2.7.1.49 | gva:HMPREF0424_1159 | -
Hydroxymethylpyrimidine Phosphokinase | 4-Amino-5-phosphomethyl-2-methylpyrimidine + ATP <-> 4-Amino-2-methyl-5-diphosphomethylpyrimidine + ADP | cytosol | 2.7.4.7 | gva:HMPREF0424_1159 | -
Hydroxyethylthiazole Kinase | 4-Methyl-5--2-hydroxyethyl-thiazole + ATP <-> 4-Methyl-5--2-phosphoethyl-thiazole + ADP + H+ | cytosol | 2.7.1.50 | gva:HMPREF0424_1158 | -
Rxnqt-4191.D | Thiamine phosphate + H2O -> Thiamin + Phosphate + H+ | cytosol | 3.1.3.-, 3.1.3.100, 3.1.3.2 | psuu:Psuf_007680 | -
Thiamine Pyrophosphokinase | ATP + Thiamin <-> AMP + TPP + H+ | cytosol | 2.7.6.2 | gva:HMPREF0424_0473 | -
Thiamin Diphosphate Phosphohydrolase | H2O + TPP <-> Phosphate + H+ + Thiamine phosphate | cytosol | 3.6.1.15 | psuu:Psuf_007680 | -

Genes: gva:HMPREF0424_1286, gva:HMPREF0424_1159, psuu:Psuf_007680, gva:HMPREF0424_1158, gva:HMPREF0424_0473

Subsystem: Thiamine metabolism